One subsystem of clustergrams (jdtibochab/sensitivityAnalysis), a genome-scale metabolic model of Saccharomyces cerevisiae S288C: 13 reactions and 14 genes.

1. 5 aminolevulinate synthase, EC 2.3.1.37
   Glycine + H+ + Succinyl-CoA -> 5-Amino-4-oxopentanoate + CO2 + CoA  (mitochondrion)
   Genes: HEM1

2. Porphobilinogen synthase, EC 4.2.1.24
   2 5-Amino-4-oxopentanoate -> H+ + 2 H2O + Porphobilinogen  (cytosol)
   Genes: HEM2

3. Hydroxymethylbilane synthase, EC 2.5.1.61, 4.3.1.8
   H2O + 4 Porphobilinogen -> Hydroxymethylbilane + 4 Ammonium  (cytosol)
   Genes: HEM3

4. Uroporphyrinogen-III synthase, EC 4.2.1.75
   Hydroxymethylbilane -> H2O + Uroporphyrinogen III  (cytosol)
   Genes: HEM4

5. Uroporphyrinogen methyltransferase, EC 2.1.1.107
   2 S-Adenosyl-L-methionine + Uroporphyrinogen III -> 2 S-Adenosyl-L-homocysteine + Dihydrosirohydrochlorin + H+  (cytosol)
   Genes: MET1

6. Sirohydrochlorin dehydrogenase
   Dihydrosirohydrochlorin + NADP+ -> H+ + NADPH + Sirohydrochlorin  (cytosol)
   Genes: MET8

7. Sirohydrochlorin ferrochelatase, EC 4.99.1.4
   Fe2+ + Sirohydrochlorin -> 3 H+ + Siroheme  (cytosol)
   Genes: MET8

8. Uroporphyrinogen decarboxylase (uroporphyrinogen III), EC 4.1.1.37
   4 H+ + Uroporphyrinogen III -> 4 CO2 + Coproporphyrinogen III  (cytosol)
   Genes: HEM12

9. Coproporphyrinogen oxidase (O2 required), EC 1.3.3.3
   Coproporphyrinogen III + 2 H+ + O2 -> 2 CO2 + 2 H2O + Protoporphyrinogen IX  (cytosol)
   Genes: HEM13

10. Protoporphyrinogen oxidase  mitochondrial, EC 1.3.3.4
   3 O2 + 2 Protoporphyrinogen IX -> 6 H2O + 2 Protoporphyrin  (mitochondrion)
   Genes: HEM14

11. Ferrochelatase  mitochondrial, EC 4.99.1.1
   Fe2+ + Protoporphyrin -> 2 H+ + Protoheme  (mitochondrion)
   Genes: HEM15

12. Heme O synthase  mitochondrial, EC 2.5.1.-
   Farnesyl diphosphate + H2O + Protoheme -> Heme O + Diphosphate  (mitochondrion)
   Genes: COX10

13. Heme O monooxygenase  mitochondrial
   Heme O + NADH + O2 -> H2O + NAD+ + Heme A C49H55FeN4O6  (mitochondrion)
   Genes: ARH1 and COX15 and YAH1

Genes: HEM1, HEM13, HEM15, ARH1, COX15, YAH1, COX10, HEM3, HEM2, HEM14, MET8, MET1, HEM4, HEM12

Subsystem: Porphyrin and Chlorophyll Metabolism